One subsystem of Shewanella_baltica_S5_bc05__testmultiplegenomes_RAST_fbamodel_SEED_model (TheMEMOLab/SalmonMicrobialGenomeAtlas_SMGA), a genome-scale metabolic model of Shewanella baltica: 11 reactions and 11 genes.
The model file names no subsystems; reactions are grouped by the subsystem or pathway that their identifiers have in BiGG, VMH, KEGG or MetaCyc, so a group may be only a fragment of its pathway.

1. acetyl CoA 3 methyl 2 oxobutanoate C acetyltransferase thioester hydrolysing carboxymethyl forming, EC 2.3.3.13, 4.1.3.12
   H2O + Acetyl-CoA + 3-Methyl-2-oxobutanoate → CoA + H+ + 2-Isopropylmalate  (cytosol_0)
   Genes: Shewanella_baltica_S5_bc05__testmultiplegenomes.RAST.CDS.4227

2. 2-Isopropylmalate hydro-lyase, EC 4.2.1.33
   2-Isopropylmalate ⇌ H2O + 2-Isopropylmaleate  (cytosol_0)
   Genes: Shewanella_baltica_S5_bc05__testmultiplegenomes.RAST.CDS.4224 or (Shewanella_baltica_S5_bc05__testmultiplegenomes.RAST.CDS.4224 and Shewanella_baltica_S5_bc05__testmultiplegenomes.RAST.CDS.4225) or Shewanella_baltica_S5_bc05__testmultiplegenomes.RAST.CDS.4225

3. 3-Isopropylmalate hydro-lyase, EC 4.2.1.33
   3-Isopropylmalate ⇌ H2O + 2-Isopropylmaleate  (cytosol_0)
   Genes: Shewanella_baltica_S5_bc05__testmultiplegenomes.RAST.CDS.4224 or (Shewanella_baltica_S5_bc05__testmultiplegenomes.RAST.CDS.4225 and Shewanella_baltica_S5_bc05__testmultiplegenomes.RAST.CDS.4224) or Shewanella_baltica_S5_bc05__testmultiplegenomes.RAST.CDS.4225

4. 2 3 Dihydroxy 3 methylpentanoate NADP plus oxidoreductase isomerizing, EC 1.1.1.86
   NADP + 2,3-Dihydroxy-3-methylvalerate ⇌ NADPH + H+ + (R)-3-Hydroxy-3-methyl-2-oxopentanoate  (cytosol_0)
   Genes: Shewanella_baltica_S5_bc05__testmultiplegenomes.RAST.CDS.336

5. 3-Isopropylmalate:NAD+ oxidoreductase, EC 1.1.1.85
   NAD + 3-Isopropylmalate ⇌ NADH + H+ + 2-isopropyl-3-oxosuccinate  (cytosol_0)
   Genes: Shewanella_baltica_S5_bc05__testmultiplegenomes.RAST.CDS.4226

6. 2-Oxo-4-methyl-3-carboxypentanoate decarboxylation
   H+ + 2-isopropyl-3-oxosuccinate → CO2 + 4MOP  (cytosol_0)
   Genes: unknown gene

7. L-Isoleucine:NAD+ oxidoreductase(deaminating), EC 1.4.1.9
   H2O + NAD + L-Isoleucine ⇌ NADH + NH3 + H+ + 3MOP  (cytosol_0)
   Genes: Shewanella_baltica_S5_bc05__testmultiplegenomes.RAST.CDS.2572

8. 2 3 Dihydroxy 3 methylpentanoate hydro lyase, EC 4.2.1.9
   2,3-Dihydroxy-3-methylvalerate → H2O + 3MOP  (cytosol_0)
   Genes: Shewanella_baltica_S5_bc05__testmultiplegenomes.RAST.CDS.339

9. 2R 3S 3 methylmalate NAD plus oxidoreductase, EC 1.1.1.85
   NADH + CO2 + 2-Oxobutyrate ⇌ NAD + D-erythro-3-Methylmalate  (cytosol_0)
   Genes: Shewanella_baltica_S5_bc05__testmultiplegenomes.RAST.CDS.4226

10. 2 3 Dihydroxy 3 methylbutanoate NADP plus oxidoreductase isomerizing, EC 1.1.1.86
   NADP + 2,3-Dihydroxy-isovalerate ⇌ NADPH + H+ + 2-Oxo-3-hydroxyisovalerate  (cytosol_0)
   Genes: Shewanella_baltica_S5_bc05__testmultiplegenomes.RAST.CDS.336

11. pyruvate 2 oxobutanoate acetaldehydetransferase decarboxylating, EC 2.2.1.6
   Pyruvate + H+ + 2-Oxobutyrate → CO2 + 2-Aceto-2-hydroxybutanoate  (cytosol_0)
   Genes: (Shewanella_baltica_S5_bc05__testmultiplegenomes.RAST.CDS.2463 or Shewanella_baltica_S5_bc05__testmultiplegenomes.RAST.CDS.337) or (Shewanella_baltica_S5_bc05__testmultiplegenomes.RAST.CDS.338 or Shewanella_baltica_S5_bc05__testmultiplegenomes.RAST.CDS.2464)

Genes: Shewanella_baltica_S5_bc05__testmultiplegenomes.RAST.CDS.4227, Shewanella_baltica_S5_bc05__testmultiplegenomes.RAST.CDS.336, Shewanella_baltica_S5_bc05__testmultiplegenomes.RAST.CDS.4224, Shewanella_baltica_S5_bc05__testmultiplegenomes.RAST.CDS.4225, Shewanella_baltica_S5_bc05__testmultiplegenomes.RAST.CDS.4226, Shewanella_baltica_S5_bc05__testmultiplegenomes.RAST.CDS.2572, Shewanella_baltica_S5_bc05__testmultiplegenomes.RAST.CDS.339, Shewanella_baltica_S5_bc05__testmultiplegenomes.RAST.CDS.2463, Shewanella_baltica_S5_bc05__testmultiplegenomes.RAST.CDS.337, Shewanella_baltica_S5_bc05__testmultiplegenomes.RAST.CDS.338, Shewanella_baltica_S5_bc05__testmultiplegenomes.RAST.CDS.2464

Subsystem: Valine, leucine and isoleucine biosynthesis